Dioxin degradation in Mycoplasma hyopneumoniae (strain 7448)
Subsystem of Path2Models BMID000000140231, a genome-scale metabolic model of Mycoplasma hyopneumoniae (strain 7448). It holds 1 reaction.
The model assigns no subsystems; reactions are grouped by the KEGG pathway of their KEGG reaction, so a group may be only a fragment of its pathway. Arrows are two-way because the pipeline did not curate directions.

1. acetaldehyde:NAD+ oxidoreductase (CoA-acetylating) (MNXR353_i), EC 1.2.1.10
   H(+) + NADH(2-) + acetyl-CoA(4-) ⇌ CoA + acetaldehyde + NAD(+)  (intracellular)